Cardiolipin Biosynthesis CL(15:0/16:0/21:0/21:0) (SMP0204762)

Organism: Homo sapiens
Category: Metabolite Pathway / Metabolic

Description:
Cardiolipin (CL) is an important component of the inner mitochondrial membrane where it constitutes about 20% of the total lipid composition. It is essential for the optimal function of numerous enzymes that are involved in mitochondrial energy metabolism (Wikipedia). Cardiolipin biosynthesis occurs mainly in the mitochondria, but there also exists an alternative synthesis route for CDP-diacylglycerol that takes place in the endoplasmic reticulum. This second route may supplement this pathway. All membrane-localized enzymes are coloured dark green in the image. First, dihydroxyacetone phosphate (or glycerone phosphate) from glycolysis is used by the cytosolic enzyme glycerol-3-phosphate dehydrogenase [NAD(+)] to synthesize sn-glycerol 3-phosphate. Second, the mitochondrial outer membrane enzyme glycerol-3-phosphate acyltransferase esterifies an acyl-group to the sn-1 position of sn-glycerol 3-phosphate to form 1-acyl-sn-glycerol 3-phosphate (lysophosphatidic acid or LPA). Third, the enzyme 1-acyl-sn-glycerol-3-phosphate acyltransferase converts LPA into phosphatidic acid (PA or 1,2-diacyl-sn-glycerol 3-phosphate) by esterifying an acyl-group to the sn-2 position of the glycerol backbone. PA is then transferred to the inner mitochondrial membrane to continue cardiolipin synthesis. Fourth, magnesium-dependent phosphatidate cytidylyltransferase catalyzes the conversion of PA into CDP-diacylglycerol. Fifth, CDP-diacylglycerol--glycerol-3-phosphate 3-phosphatidyltransferase synthesizes phosphatidylglycerophosphate (PGP). Sixth, phosphatidylglycerophosphatase and protein-tyrosine phosphatase dephosphorylates PGP to form phosphatidylglycerol (PG). Last, cardiolipin synthase catalyzes the synthesis of cardiolipin by transferring a phosphatidyl group from a second CDP-diacylglycerol to PG. It requires a divalent metal cation cofactor.

References:
PMID 16678169, PMID 21173190, PMID 22409430, PMID 16460752, PMID 24549054, PMID 7772607, PMID 14702039, PMID 17974005